One subsystem of blankName (JBiaggi/GECKO), a genome-scale metabolic model of Yarrowia lipolytica CLIB122: 34 reactions and 13 genes.

reaction | equation | compartment | EC | gene rule | PMID
fatty-acid--CoA ligase (decanoate) | CoA + ATP + decanoate -> decanoyl-CoA + AMP + diphosphate | peroxisome | - | YALI0E16016g | -
fatty-acid--CoA ligase (dodecanoate) | CoA + ATP + laurate -> lauroyl-CoA + AMP + diphosphate | peroxisome | - | YALI0E16016g | -
fatty-acid--CoA ligase (hexadecanoate) | CoA + ATP + palmitate -> palmitoyl-CoA + AMP + diphosphate | peroxisome | - | YALI0E16016g | -
fatty-acid--CoA ligase (octanoate) | CoA + ATP + octanoate -> octanoyl-CoA + AMP + diphosphate | peroxisome | - | YALI0E16016g | -
fatty-acid--CoA ligase (tetradecanoate) | CoA + ATP + myristate -> myristoyl-CoA + AMP + diphosphate | peroxisome | - | YALI0E16016g | -
elongase I (3-oxotetradecanoyl-CoA) | H+_p+1 + lauroyl-CoA + malonyl-CoA -> CoA + CO2 + 3-oxotetradecanoyl-CoA | endoplasmic reticulum membrane | - | YALI0B20196g | -
B-ketoacyl-CoA reductase ((S)-3-hydroxytetradecanoyl-CoA) | H+_p+1 + 3-oxotetradecanoyl-CoA + NADPH -> NADP(+) + (S)-3-hydroxytetradecanoyl-CoA | endoplasmic reticulum membrane | - | YALI0A06787g | -
B-hydroxyacyl-CoA dehydratase (trans-tetradec-2-enoyl-CoA) | (S)-3-hydroxytetradecanoyl-CoA <-> H2O + trans-tetradec-2-enoyl-CoA | endoplasmic reticulum membrane | - | YALI0F11935g | -
trans-2-enoyl-CoA reductase (n-C14:0CoA) | H+_p+1 + NADPH + trans-tetradec-2-enoyl-CoA -> myristoyl-CoA + NADP(+) | endoplasmic reticulum membrane | - | YALI0A04983g | -
elongase I (3-oxopalmitoyl-CoA) | H+_p+1 + malonyl-CoA + myristoyl-CoA -> CoA + CO2 + 3-oxopalmitoyl-CoA | endoplasmic reticulum membrane | - | YALI0B20196g | -
B-ketoacyl-CoA reductase ((S)-3-hydroxypalmitoyl-CoA) | H+_p+1 + 3-oxopalmitoyl-CoA + NADPH -> NADP(+) + (S)-3-hydroxypalmitoyl-CoA | endoplasmic reticulum membrane | - | YALI0A06787g | -
B-hydroxyacyl-CoA dehydratase (trans-hexadec-2-enoyl-CoA) | (S)-3-hydroxypalmitoyl-CoA <-> H2O + trans-hexadec-2-enoyl-CoA | endoplasmic reticulum membrane | - | YALI0F11935g | -
trans-2-enoyl-CoA reductase (n-C16:0CoA) | H+_p+1 + NADPH + trans-hexadec-2-enoyl-CoA -> palmitoyl-CoA + NADP(+) | endoplasmic reticulum membrane | - | YALI0A04983g | -
elongase II (3-oxooctadecanoyl-CoA) | H+_p+1 + malonyl-CoA + palmitoyl-CoA -> CoA + CO2 + 3-oxooctadecanoyl-CoA | endoplasmic reticulum membrane | - | YALI0B20196g | -
B-ketoacyl-CoA reductase (3-hydroxyoctadecanoyl-CoA) | H+_p+1 + 3-oxooctadecanoyl-CoA + NADPH -> NADP(+) + 3-hydroxyoctadecanoyl-CoA | endoplasmic reticulum membrane | - | YALI0A06787g | -
B-hydroxyacyl-CoA dehydratase (trans-octadec-2-enoyl-CoA) | 3-hydroxyoctadecanoyl-CoA <-> H2O + trans-octadec-2-enoyl-CoA | endoplasmic reticulum membrane | - | YALI0F11935g | -
trans-2-enoyl-CoA reductase (n-C18:0CoA) | H+_p+1 + NADPH + trans-octadec-2-enoyl-CoA -> stearoyl-CoA + NADP(+) | endoplasmic reticulum membrane | - | YALI0A04983g | -
elongase II or III (3-oxoicosanoyl-CoA) | H+_p+1 + malonyl-CoA + stearoyl-CoA -> CoA + CO2 + 3-oxoicosanoyl-CoA | endoplasmic reticulum membrane | - | YALI0B20196g | -
B-ketoacyl-CoA reductase (3-hydroxyicosanoyl-CoA) | H+_p+1 + 3-oxoicosanoyl-CoA + NADPH -> NADP(+) + 3-hydroxyicosanoyl-CoA | endoplasmic reticulum membrane | - | YALI0A06787g | -
B-hydroxyacyl-CoA dehydratase (trans-icos-2-enoyl-CoA) | 3-hydroxyicosanoyl-CoA <-> H2O + trans-icos-2-enoyl-CoA | endoplasmic reticulum membrane | - | YALI0F11935g | -
trans-2-enoyl-CoA reductase (n-C20:0CoA) | H+_p+1 + NADPH + trans-icos-2-enoyl-CoA -> icosanoyl-CoA + NADP(+) | endoplasmic reticulum membrane | - | YALI0A04983g | -
elongase II or III (3-oxodocosanoyl-CoA) | H+_p+1 + malonyl-CoA + icosanoyl-CoA -> CoA + CO2 + 3-oxodocosanoyl-CoA | endoplasmic reticulum membrane | - | YALI0B20196g | -
B-ketoacyl-CoA reductase (3-hydroxydocosanoyl-CoA) | H+_p+1 + 3-oxodocosanoyl-CoA + NADPH -> NADP(+) + 3-hydroxydocosanoyl-CoA | endoplasmic reticulum membrane | - | YALI0A06787g | -
B-hydroxyacyl-CoA dehydratase (trans-docos-2-enoyl-CoA) | 3-hydroxydocosanoyl-CoA <-> H2O + trans-docos-2-enoyl-CoA | endoplasmic reticulum membrane | - | YALI0F11935g | -
trans-2-enoyl-CoA reductase (n-C22:0CoA) | H+_p+1 + NADPH + trans-docos-2-enoyl-CoA -> docosanoyl-CoA + NADP(+) | endoplasmic reticulum membrane | - | YALI0A04983g | -
elongase II or III (3-oxotetracosanoyl-CoA) | H+_p+1 + malonyl-CoA + docosanoyl-CoA -> CoA + CO2 + 3-oxotetracosanoyl-CoA | endoplasmic reticulum membrane | - | YALI0B20196g | -
B-ketoacyl-CoA reductase (3-hydroxytetracosanoyl-CoA) | H+_p+1 + 3-oxotetracosanoyl-CoA + NADPH -> NADP(+) + 3-hydroxytetracosanoyl-CoA | endoplasmic reticulum membrane | - | YALI0A06787g | -
B-hydroxyacyl-CoA dehydratase (trans-tetracos-2-enoyl-CoA) | 3-hydroxytetracosanoyl-CoA <-> H2O + trans-tetracos-2-enoyl-CoA | endoplasmic reticulum membrane | - | YALI0F11935g | -
trans-2-enoyl-CoA reductase (n-C24:0CoA) | H+_p+1 + NADPH + trans-tetracos-2-enoyl-CoA -> tetracosanoyl-CoA + NADP(+) | endoplasmic reticulum membrane | - | YALI0A04983g | -
elongase III (3-oxohexacosanoyl-CoA) | H+_p+1 + malonyl-CoA + tetracosanoyl-CoA -> CoA + CO2 + 3-oxohexacosanoyl-CoA | endoplasmic reticulum membrane | - | YALI0B20196g | -
B-ketoacyl-CoA reductase ((S)-3-hydroxyhexacosanoyl-CoA) | H+_p+1 + 3-oxohexacosanoyl-CoA + NADPH -> NADP(+) + (S)-3-hydroxyhexacosanoyl-CoA | endoplasmic reticulum membrane | - | YALI0A06787g | -
B-hydroxyacyl-CoA dehydratase (trans-hexacos-2-enoyl-CoA) | (S)-3-hydroxyhexacosanoyl-CoA <-> H2O + trans-hexacos-2-enoyl-CoA | endoplasmic reticulum membrane | - | YALI0F11935g | -
trans-2-enoyl-CoA reductase (n-C26:0CoA) | H+_p+1 + NADPH + trans-hexacos-2-enoyl-CoA -> NADP(+) + hexacosanoyl-CoA | endoplasmic reticulum membrane | - | YALI0A04983g | -
oleoyl-CoA desaturase (n-C18:1CoA - n-C18:2CoA), ER membrane | oleoyl-CoA + H+_p+1 + oxygen + NADH -> 2 H2O + NAD + linoleoyl-CoA | endoplasmic reticulum membrane | - | YALI0F09603g or YALI0D25630g or YALI0E07787g or YALI0A16379g or YALI0E15818g or YALI0D02167g or YALI0A15147g or YALI0E07766g | -

Subsystem: Fatty acid elongation